One subsystem of Arnold2014_fum2_Cntl_Loopless_tpt2 (HAHerrmann/FluxSamplingCol0Fum2), a genome-scale metabolic model of Arabidopsis thaliana: 5 reactions and 3 genes.

1. Pro dehydrogenase, EC 1.5.99.8
   NAD+ + Proline -> NADH + 1-Pyrroline-5-carboxylate + 2 H+, proton  (mitochondrion)
   Genes: ERD5 or AT5G38710

2. P5C dehydrogenase, EC 1.5.1.12
   NAD+ + 1-Pyrroline-5-carboxylate + 2 H2O, water -> H+, proton + Glutamate + NADH  (mitochondrion)
   Genes: ALDH12A1

3. P5C dehydrogenase, EC 1.5.1.12
   1-Pyrroline-5-carboxylate + 2 H2O, water + NADP+ -> NADPH + H+, proton + Glutamate  (mitochondrion)
   Genes: ALDH12A1

4. Pro dehydrogenase, EC 1.5.99.8
   Proline + NADP+ -> 2 H+, proton + 1-Pyrroline-5-carboxylate + NADPH  (mitochondrion)
   Genes: ERD5 or AT5G38710 Closed in the default model.

5. P5C dehydrogenase, EC 1.5.1.12
   1-Pyrroline-5-carboxylate + NAD+ + 2 H2O, water -> H+, proton + NADH + Glutamate  (chloroplast)
   Genes: ALDH12A1 Closed in the default model.

Genes: ERD5, AT5G38710, ALDH12A1

Subsystem: proline degradation